One subsystem of AGORA2 Helicobacter pylori SNT49, a genome-scale metabolic model of Helicobacter pylori SNT49, version 2.01: 15 reactions and 12 genes.
Reactions are grouped by the subsystem they have in other AGORA2 strains.

reaction | equation | compartment | EC | gene rule | PMID
L-aspartate oxidase | L-aspartate + Fumarate → H+ + Iminoaspartate + Succinate | cytoplasm | 1.4.3.16 | - | -
quinolinate synthase | Dihydroxyacetone phosphate + Iminoaspartate → 2 H2O + phosphate + quinolinate(2-) | cytoplasm | 4.1.99.- | 1055530.4.1363.peg | -
Nicotinate-Nucleotide Diphosphorylase (Carboxylating) | 2 H+ + 5-Phospho-alpha-D-ribose 1-diphosphate + quinolinate(2-) → CO2 + Nicotinate D-ribonucleotide + Diphosphate | cytoplasm | 2.4.2.19 | 1055530.4.1362.peg | -
Nicotinate-Nucleotide Adenylyltransferase | ATP + H+ + Nicotinate D-ribonucleotide → Deamino-NAD+ + Diphosphate | cytoplasm | 2.7.7.1, 2.7.7.18 | 1055530.4.1346.peg | -
NAD synthase (nh3) | ATP + Deamino-NAD+ + Ammonium → AMP + H+ + NAD+ + Diphosphate | cytoplasm | 6.3.1.5, 6.3.5.1 | 1055530.4.371.peg | -
Deamino-NAD+ Nucleotidohydrolase | Deamino-NAD+ + H2O ⇌ AMP + 2 H+ + Nicotinate D-ribonucleotide | cytoplasm | 3.6.1.9 | WP_000708914.1 | -
Nicotinate-nucleotide dimethylbenzimidazole phosphoribosyltransferase | 5,6-Dimethylbenzimidazole + Nicotinate D-ribonucleotide → N1-(5-Phospho-alpha-D-ribosyl)-5,6-dimethylbenzimidazole + H+ + Nicotinate | cytoplasm | 2.4.2.21 | - | -
NAPRTase | H+ + Nicotinate + 5-Phospho-alpha-D-ribose 1-diphosphate → Nicotinate D-ribonucleotide + Diphosphate | cytoplasm | 2.4.2.11 | WP_000559468.1 | -
nucleotide phosphatase | H+ + Nicotinate + alpha-D-Ribose 1-phosphate ⇌ Nicotinate D-ribonucleoside + phosphate | cytoplasm | 2.4.2.1 | HPSNT_RS05710 or WP_000187697.1 or WP_000725491.1 | -
NAD diphosphatase | H2O + NAD+ → AMP + 2 H+ + NMN | cytoplasm | 3.6.1.22, 3.6.1.9 | WP_000708914.1 | -
nicotinamide-nucleotide adenylyltransferase | ATP + H+ + NMN → NAD+ + Diphosphate | cytoplasm | 2.7.7.1, 2.7.7.18 | HPSNT_RS06535 | -
NMN phosphatase | ADP + H+ + NMN → ATP + N-Ribosylnicotinamide | cytoplasm | 3.1.3.2 | HPSNT_RS01915 | -
Purine-Nucleoside Phosphorylase | phosphate + N-Ribosylnicotinamide ⇌ H+ + Nicotinamide + alpha-D-Ribose 1-phosphate | cytoplasm | 2.4.2.-, 2.4.2.1 | HPSNT_RS05710 or WP_000187697.1 or WP_000725491.1 | -
NAD Kinase | ATP + NAD+ → ADP + H+ + NADP+ | cytoplasm | 2.7.1.23 | HPSNT_RS07445 | -
NAD kinase (dTTP) | dTTP + NAD+ → dTDP + H+ + NADP+ | cytoplasm | 2.7.1.23 | HPSNT_RS07445 | -

Genes: WP_000708914.1, HPSNT_RS07445, 1055530.4.371.peg, WP_000559468.1, HPSNT_RS06535, HPSNT_RS01915, 1055530.4.1346.peg, 1055530.4.1362.peg, HPSNT_RS05710, WP_000187697.1, WP_000725491.1, 1055530.4.1363.peg

Subsystem: NAD metabolism